Skeletal Muscle ['T1(81375)'] (ACabbia/tissueModels-distance): Purine and Pyrimidine Biosynthesis
Organism: an organism or community that the file does not name
9 reactions and 10 genes.
The model file names no subsystems; reactions are grouped by the subsystem or pathway that their identifiers have in BiGG, VMH, KEGG or MetaCyc, so a group may be only a fragment of its pathway.

- 10-formyltetrahydrofolate(2-) + 5-amino-1-(5-phospho-D-ribosyl)imidazole-4-carboxamide(2-) <=> 5-formamido-1-(5-phospho-D-ribosyl)imidazole-4-carboxamide(2-) + (6S)-5,6,7,8-tetrahydrofolate(2-) in the cytoplasm. phosphoribosylaminoimidazolecarboxamide formyltransferase (EC 2.1.2.3), encoded by HGNC:794.
- water + IMP(2-) <=> 5-formamido-1-(5-phospho-D-ribosyl)imidazole-4-carboxamide(2-) in the cytoplasm. IMP cyclohydrolase (EC 2.1.2.3, 3.5.4.10), encoded by HGNC:794.
- 10-formyltetrahydrofolate(2-) + N(1)-(5-phospho-D-ribosyl)glycinamide(1-) <=> N(2)-formyl-N(1)-(5-phospho-D-ribosyl)glycinamide(2-) + proton + (6S)-5,6,7,8-tetrahydrofolate(2-) in the cytoplasm. phosphoribosylglycinamide formyltransferase (EC 2.1.2.2), encoded by HGNC:4163.
- ATP(4-) + N(2)-formyl-N(1)-(5-phospho-D-ribosyl)glycinamide(2-) + L-glutamine + water => ADP(3-) + 2-formamido-N(1)-(5-O-phosphonato-D-ribosyl)acetamidine + L-glutamate(1-) + proton + hydrogenphosphate in the cytoplasm. phosphoribosylformylglycinamidine synthase (EC 6.3.5.3), encoded by HGNC:8863.
- ATP(4-) + glycine + 5-phospho-beta-D-ribosylaminium(1-) <=> ADP(3-) + N(1)-(5-phospho-D-ribosyl)glycinamide(1-) + proton + hydrogenphosphate in the cytoplasm. phosphoribosylglycinamide synthase (EC 6.3.4.13), encoded by HGNC:4163.
- L-glutamine + water + 5-O-phosphonato-alpha-D-ribofuranosyl diphosphate(5-) => L-glutamate(1-) + diphosphate(3-) + 5-phospho-beta-D-ribosylaminium(1-) in the cytoplasm. glutamine phosphoribosyldiphosphate amidotransferase (EC 2.4.2.14), encoded by HGNC:9238.
- GMP(2-) + 2 proton + NADPH(4-) => IMP(2-) + NADP(3-) + ammonium in the cytoplasm. GMP reductase (EC 1.7.1.7), encoded by HGNC:4376 or HGNC:4377 or HGNC:4377 or HGNC:4377.
- L-aspartate(1-) + GTP(4-) + IMP(2-) => N(6)-(1,2-dicarboxylatoethyl)-AMP(4-) + GDP(3-) + 2 proton + hydrogenphosphate in the cytoplasm. adenylosuccinate synthase (EC 6.3.4.4), encoded by HGNC:20093 or HGNC:292.
- water + IMP(2-) + NAD(1-) => proton + NADH(2-) + 5'-xanthylate(2-) in the cytoplasm. IMP dehydrogenase (EC 1.1.1.205), encoded by HGNC:6052 or HGNC:6053.